Burkholderia.gladioli_7_model (LanCong07/maize): Purine and Pyrimidine Biosynthesis
Organism: Burkholderia gladioli
8 reactions and 1 gene.
The model file names no subsystems; reactions are grouped by the subsystem or pathway that their identifiers have in BiGG, VMH, KEGG or MetaCyc, so a group may be only a fragment of its pathway.

1. Glutamine phosphoribosyldiphosphate amidotransferase (GLUPRT), EC 2.4.2.14
   L-Glutamine + H2O + 5-Phospho-alpha-D-ribose 1-diphosphate -> L-Glutamate + Diphosphate + 5-Phospho-beta-D-ribosylamine  (cytosol)

2. Phosphoribosylglycinamide synthase (PRAGSr), EC 6.3.4.13
   ATP + Glycine + 5-Phospho-beta-D-ribosylamine <-> ADP + N1-(5-Phospho-D-ribosyl)glycinamide + H+ + Phosphate  (cytosol)

3. GAR transformylase-T (GART), EC 2.1.2.-
   ATP + Formate + N1-(5-Phospho-D-ribosyl)glycinamide -> ADP + N2-Formyl-N1-(5-phospho-D-ribosyl)glycinamide + H+ + Phosphate  (cytosol)

4. Phosphoribosylformylglycinamidine synthase (PRFGS), EC 6.3.5.3
   ATP + N2-Formyl-N1-(5-phospho-D-ribosyl)glycinamide + L-Glutamine + H2O -> ADP + 2-(Formamido)-N1-(5-phospho-D-ribosyl)acetamidine + L-Glutamate + 2 H+ + Phosphate  (cytosol)
   Genes: bin2_fa_68

5. IMP cyclohydrolase (IMPC), EC 2.1.2.3, 3.5.4.10
   H2O + IMP <-> 5-Formamido-1-(5-phospho-D-ribosyl)imidazole-4-carboxamide  (cytosol)

6. Phosphoribosylaminoimidazolecarboxamide formyltransferase (AICART), EC 2.1.2.3
   10-Formyltetrahydrofolate + 5-Amino-1-(5-Phospho-D-ribosyl)imidazole-4-carboxamide <-> 5-Formamido-1-(5-phospho-D-ribosyl)imidazole-4-carboxamide + 5,6,7,8-Tetrahydrofolate  (cytosol)

7. Phosphoribosylaminoimidazolesuccinocarboxamide synthase (PRASCSi), EC 6.3.2.6
   5-amino-1-(5-phospho-D-ribosyl)imidazole-4-carboxylate + L-Aspartate + ATP -> (S)-2-[5-Amino-1-(5-phospho-D-ribosyl)imidazole-4-carboxamido]succinate + ADP + H+ + Phosphate  (cytosol)

8. Adenylosuccinate lyase (ADSL2r), EC 4.3.2.2
   (S)-2-[5-Amino-1-(5-phospho-D-ribosyl)imidazole-4-carboxamido]succinate <-> 5-Amino-1-(5-Phospho-D-ribosyl)imidazole-4-carboxamide + Fumarate  (cytosol)